4-chlorocatechol degradation in an organism or community that the file does not name
Subsystem of CAG-269_sp904384245 (ParkinsonLab/Chicken_microbiome), a genome-scale metabolic model of an organism or community that the file does not name. It holds 3 reactions and 1 gene.

- H+ + NADH + Maleylacetate => NAD + 3-Oxoadipate in the cytosol. 3-oxoadipate:NAD+ oxidoreductase (EC 1.3.1.32), encoded by k141_343_1_1158.
- H+ + NADPH + Maleylacetate => NADP + 3-Oxoadipate in the cytosol. 3-oxoadipate:NADP+ oxidoreductase (EC 1.3.1.32), encoded by k141_343_1_1158.
- H+ + NADH + 5-Methylmaleylacetate => NAD + 2-Methyl-3-oxoadipate in the cytosol. maleylacetate reductase (EC 1.3.1.32), encoded by k141_343_1_1158.